One subsystem of EMBL GEMs Corynebacterium aurimucosum ATCC 700975, a genome-scale metabolic model of Corynebacterium aurimucosum ATCC 700975: 114 reactions and 38 genes.
The model file names no subsystems; reactions are grouped by the subsystem or pathway that their identifiers have in BiGG, VMH, KEGG or MetaCyc, so a group may be only a fragment of its pathway.

reaction | equation | compartment | EC | gene rule | PMID
1,2 diacylglycerol transport via flipping (periplasm to cytoplasm, n-C12:0) | 1,2-Diacyl-sn-glycerol (didodecanoyl, n-C12:0) [periplasm] -> 1,2-Diacyl-sn-glycerol (didodecanoyl, n-C12:0) [cytosol] | several | - | - | -
1,2 diacylglycerol transport via flipping (periplasm to cytoplasm, n-C14:0) | 1,2-Diacyl-sn-glycerol (ditetradecanoyl, n-C14:0) [periplasm] -> 1,2-Diacyl-sn-glycerol (ditetradecanoyl, n-C14:0) [cytosol] | several | - | - | -
1,2 diacylglycerol transport via flipping (periplasm to cytoplasm, n-C16:0) | 1,2-Diacyl-sn-glycerol (dihexadecanoyl, n-C16:0) [periplasm] -> 1,2-Diacyl-sn-glycerol (dihexadecanoyl, n-C16:0) [cytosol] | several | - | - | -
1,2 diacylglycerol transport via flipping (periplasm to cytoplasm, n-C16:1) | 1,2-Diacyl-sn-glycerol (dihexadec-9-enoyl, n-C16:1) [periplasm] -> 1,2-Diacyl-sn-glycerol (dihexadec-9-enoyl, n-C16:1) [cytosol] | several | - | - | -
1,2 diacylglycerol transport via flipping (periplasm to cytoplasm, n-C18:0) | 1,2-Diacyl-sn-glycerol (dioctadecanoyl, n-C18:0) [periplasm] -> 1,2-Diacyl-sn-glycerol (dioctadecanoyl, n-C18:0) [cytosol] | several | - | - | -
1,2 diacylglycerol transport via flipping (periplasm to cytoplasm, n-C18:1) | 1,2-Diacyl-sn-glycerol (dioctadec-11-enoyl, n-C18:1) [periplasm] -> 1,2-Diacyl-sn-glycerol (dioctadec-11-enoyl, n-C18:1) [cytosol] | several | - | - | -
2-Acyl-sn-glycero-3-phosphoethanolamine (n-C12:0) transporter via facilitated diffusion (periplasm) | 2-Acyl-sn-glycero-3-phosphoethanolamine (n-C12:0) [periplasm] -> 2-Acyl-sn-glycero-3-phosphoethanolamine (n-C12:0) [cytosol] | several | - | - | -
2-Acyl-sn-glycero-3-phosphoethanolamine (n-C14:0) transporter via facilitated diffusion (periplasm) | 2-Acyl-sn-glycero-3-phosphoethanolamine (n-C14:0) [periplasm] -> 2-Acyl-sn-glycero-3-phosphoethanolamine (n-C14:0) [cytosol] | several | - | - | -
2-Acyl-sn-glycero-3-phosphoethanolamine (n-C14:1) transporter via facilitated diffusion (periplasm) | 2-Acyl-sn-glycero-3-phosphoethanolamine (n-C14:1) [periplasm] -> 2-Acyl-sn-glycero-3-phosphoethanolamine (n-C14:1) [cytosol] | several | - | - | -
2-Acyl-sn-glycero-3-phosphoethanolamine (n-C16:0) transporter via facilitated diffusion (periplasm) | 2-Acyl-sn-glycero-3-phosphoethanolamine (n-C16:0) [periplasm] -> 2-Acyl-sn-glycero-3-phosphoethanolamine (n-C16:0) [cytosol] | several | - | - | -
2-Acyl-sn-glycero-3-phosphoethanolamine (n-C16:1) transporter via facilitated diffusion (periplasm) | 2-Acyl-sn-glycero-3-phosphoethanolamine (n-C16:1) [periplasm] -> 2-Acyl-sn-glycero-3-phosphoethanolamine (n-C16:1) [cytosol] | several | - | - | -
2-Acyl-sn-glycero-3-phosphoethanolamine (n-C18:0) transporter via facilitated diffusion (periplasm) | 2-Acyl-sn-glycero-3-phosphoethanolamine (n-C18:0) [periplasm] -> 2-Acyl-sn-glycero-3-phosphoethanolamine (n-C18:0) [cytosol] | several | - | - | -
2-Acyl-sn-glycero-3-phosphoethanolamine (n-C18:1) transporter via facilitated diffusion (periplasm) | 2-Acyl-sn-glycero-3-phosphoethanolamine (n-C18:1) [periplasm] -> 2-Acyl-sn-glycero-3-phosphoethanolamine (n-C18:1) [cytosol] | several | - | - | -
2-Acyl-sn-glycero-3-phosphoglycerol (n-C14:0) transporter via facilitated diffusion (periplasm) | 2-Acyl-sn-glycero-3-phosphoglycerol (n-C14:0) [periplasm] -> 2-Acyl-sn-glycero-3-phosphoglycerol (n-C14:0) [cytosol] | several | - | - | -
2-Acyl-sn-glycero-3-phosphoglycerol (n-C14:1) transporter via facilitated diffusion (periplasm) | 2-Acyl-sn-glycero-3-phosphoglycerol (n-C14:1) [periplasm] -> 2-Acyl-sn-glycero-3-phosphoglycerol (n-C14:1) [cytosol] | several | - | - | -
2-Acyl-sn-glycero-3-phosphoglycerol (n-C16:0) transporter via facilitated diffusion (periplasm) | 2-Acyl-sn-glycero-3-phosphoglycerol (n-C16:0) [periplasm] -> 2-Acyl-sn-glycero-3-phosphoglycerol (n-C16:0) [cytosol] | several | - | - | -
2-Acyl-sn-glycero-3-phosphoglycerol (n-C16:1) transporter via facilitated diffusion (periplasm) | 2-Acyl-sn-glycero-3-phosphoglycerol (n-C16:1) [periplasm] -> 2-Acyl-sn-glycero-3-phosphoglycerol (n-C16:1) [cytosol] | several | - | - | -
2-Acyl-sn-glycero-3-phosphoglycerol (n-C18:1) transporter via facilitated diffusion (periplasm) | 2-Acyl-sn-glycero-3-phosphoglycerol (n-C18:1) [periplasm] -> 2-Acyl-sn-glycero-3-phosphoglycerol (n-C18:1) [cytosol] | several | - | - | -
3,4DHBZ1t LPAREN pp RPAREN | H+ [periplasm] + 3,4-Dihydroxybenzoate [periplasm] <-> H+ [cytosol] + 3,4-Dihydroxybenzoate [cytosol] | several | - | - | -
H+/Isovalerate symport (periplasm) | H+ [periplasm] + 3-Methylbutanoic acid [periplasm] -> H+ [cytosol] + 3-Methylbutanoic acid [cytosol] | several | - | CAURI_RS04085 [WP_010187729_1] | -
Na+/Isovalerate symport (periplasm) | Sodium [periplasm] + 3-Methylbutanoic acid [periplasm] -> Sodium [cytosol] + 3-Methylbutanoic acid [cytosol] | several | - | CAURI_RS04085 [WP_010187729_1] | -
5-Dehydro-D-gluconate transport via proton symport, reversible (periplasm) | 5-Dehydro-D-gluconate [periplasm] + H+ [periplasm] <-> 5-Dehydro-D-gluconate [cytosol] + H+ [cytosol] | several | - | CAURI_RS03300 [WP_012714890_1] | -
4-aminobutyrate transport in via proton symport (periplasm) | 4-Aminobutanoate [periplasm] + H+ [periplasm] -> 4-Aminobutanoate [cytosol] + H+ [cytosol] | several | - | CAURI_RS05195 [WP_010187256_1] | -
Acetate reversible transport via proton symport (periplasm) | Acetate [periplasm] + H+ [periplasm] <-> Acetate [cytosol] + H+ [cytosol] | several | - | CAURI_RS04085 [WP_010187729_1] | -
Na+/Acetate symport (periplasm) | Acetate [periplasm] + Sodium [periplasm] <-> Acetate [cytosol] + Sodium [cytosol] | several | - | CAURI_RS04085 [WP_010187729_1] | -
D-alanyl-D-alanine (DalaDala) transport via ABC system (periplasm) | ATP [cytosol] + H2O [cytosol] + D-Alanyl-D-alanine [periplasm] -> ADP [cytosol] + D-Alanyl-D-alanine [cytosol] + H+ [cytosol] + Phosphate [cytosol] | several | - | - | -
L-asparagine reversible transport via proton symport (periplasm) | L-Asparagine [periplasm] + H+ [periplasm] <-> L-Asparagine [cytosol] + H+ [cytosol] | several | - | WP_010190046.1 | -
Arsenite transporter via sodium antiport (periplasm) | Arsenite [cytosol] + Sodium [periplasm] -> Sodium [cytosol] + Arsenite [periplasm] | several | - | arsB [WP_010190890_1] | -
L-asparate transport via proton symport (3 H) (periplasm) | L-Aspartate [periplasm] + 3 H+ [periplasm] -> L-Aspartate [cytosol] + 3 H+ [cytosol] | several | - | CAURI_RS06880 [WP_010186505_1] or CAURI_RS06560 [WP_012715035_1] | -
L-aspartate transport in via proton symport (periplasm) | L-Aspartate [periplasm] + H+ [periplasm] -> L-Aspartate [cytosol] + H+ [cytosol] | several | - | CAURI_RS05060 [WP_010187297_1] | -
Butyrate transport via proton symport, reversible (periplasm) | Butyrate (n-C4:0) [periplasm] + H+ [periplasm] <-> Butyrate (n-C4:0) [cytosol] + H+ [cytosol] | several | - | CAURI_RS04085 [WP_010187729_1] | -
Butyrate transport via sodium symport (periplasm) | Butyrate (n-C4:0) [periplasm] + Sodium [periplasm] -> Butyrate (n-C4:0) [cytosol] + Sodium [cytosol] | several | - | CAURI_RS04085 [WP_010187729_1] | -
Catechol transport via diffusion   periplasm | Catechol [periplasm] <-> Catechol [cytosol] | several | - | - | -
Choline transport via proton symport (periplasm) | Choline [periplasm] + H+ [periplasm] -> Choline [cytosol] + H+ [cytosol] | several | - | betT [WP_010188278_1] | -
D-lactate transport via proton symport (periplasm) | H+ [periplasm] + D-Lactate [periplasm] <-> H+ [cytosol] + D-Lactate [cytosol] | several | - | CAURI_RS05490 [WP_012714988_1] | -
Formaldehyde transport via diffusion (periplasm) | Formaldehyde [periplasm] <-> Formaldehyde [cytosol] | several | - | none (spontaneous) | -
Iron (II) transport via ABC system (GTP) (periplasm) | GTP [cytosol] + H2O [cytosol] + Fe2+ [periplasm] -> Fe2+ [cytosol] + GDP [cytosol] + H+ [cytosol] + Phosphate [cytosol] | several | - | era [WP_010190767_1] | -
Iron (III) transport via ABC system (GTP) (periplasm) | GTP [cytosol] + H2O [cytosol] + Fe3+ [periplasm] -> Fe3+ [cytosol] + GDP [cytosol] + H+ [cytosol] + Phosphate [cytosol] | several | - | era [WP_010190767_1] | -
Enterochelin transport2 via ABC system periplasm | ATP [cytosol] + Enterochelin [cytosol] + H2O [cytosol] -> ADP [cytosol] + H+ [cytosol] + Phosphate [cytosol] + Enterochelin [periplasm] | several | - | CAURI_RS00235 [WP_010188139_1] | -
Fumarate transport via proton symport (3 H) (periplasm) | Fumarate [periplasm] + 3 H+ [periplasm] -> Fumarate [cytosol] + 3 H+ [cytosol] | several | - | CAURI_RS06880 [WP_010186505_1] or dcuC [WP_010189739_1] or CAURI_RS06560 [WP_012715035_1] | -
Succinate:fumarate antiporter (periplasm) | Succinate [cytosol] + Fumarate [periplasm] <-> Fumarate [cytosol] + Succinate [periplasm] | several | - | CAURI_RS06880 [WP_010186505_1] or dcuC [WP_010189739_1] or CAURI_RS06560 [WP_012715035_1] | -
Succintate transport via proton symport (3 H) (periplasm) | 3 H+ [periplasm] + Succinate [periplasm] -> 3 H+ [cytosol] + Succinate [cytosol] | several | - | CAURI_RS06880 [WP_010186505_1] or CAURI_RS06560 [WP_012715035_1] | -
Tartrate/succinate antiporter (periplasm) | Succinate [cytosol] + L-tartrate [periplasm] <-> L-tartrate [cytosol] + Succinate [periplasm] | several | - | - | -
Sn-glycerol-3-phosphoethanolamine transport via ABC system (periplasm) | ATP [cytosol] + H2O [cytosol] + Sn-Glycero-3-phosphoethanolamine [periplasm] -> ADP [cytosol] + Sn-Glycero-3-phosphoethanolamine [cytosol] + H+ [cytosol] + Phosphate [cytosol] | several | - | - | -
D-galactose transport in via proton symport (periplasm) | D-Galactose [periplasm] + H+ [periplasm] -> D-Galactose [cytosol] + H+ [cytosol] | several | - | CAURI_RS11520 [WP_010188916_1] or CAURI_RS11085 [WP_010191283_1] | -
D-gluconate transport via proton symport, reversible (periplasm) | D-Gluconate [periplasm] + H+ [periplasm] <-> D-Gluconate [cytosol] + H+ [cytosol] | several | - | CAURI_RS03300 [WP_012714890_1] | -
D-glucose transport in via proton symport (periplasm) | D-Glucose [periplasm] + H+ [periplasm] -> D-Glucose [cytosol] + H+ [cytosol] | several | - | CAURI_RS11520 [WP_010188916_1] or CAURI_RS11085 [WP_010191283_1] | -
L-glutamate transport via proton symport, reversible (periplasm) | L-Glutamate [periplasm] + H+ [periplasm] <-> L-Glutamate [cytosol] + H+ [cytosol] | several | - | CAURI_RS05060 [WP_010187297_1] | -
Glycerol-3-phosphate : phosphate antiporter (periplasm) | Phosphate [cytosol] + Glycerol 3-phosphate [periplasm] -> Glycerol 3-phosphate [cytosol] + Phosphate [periplasm] | several | - | - | -
Glycolate transport via proton symport, reversible (periplasm) | Glycolate [periplasm] + H+ [periplasm] <-> Glycolate [cytosol] + H+ [cytosol] | several | - | CAURI_RS05490 [WP_012714988_1] | -
Glycolate transport via sodium symport (periplasm) | Glycolate [periplasm] + Sodium [periplasm] -> Glycolate [cytosol] + Sodium [cytosol] | several | - | CAURI_RS04085 [WP_010187729_1] | -
Glycerol transport via channel (periplasm) | Glycerol [cytosol] <-> Glycerol [periplasm] | several | - | none (spontaneous) | -
Reduced glutathione via ABC system (periplasm) | ATP [cytosol] + H2O [cytosol] + Reduced glutathione [periplasm] -> ADP [cytosol] + Reduced glutathione [cytosol] + H+ [cytosol] + Phosphate [cytosol] | several | - | (CAURI_RS01240 [WP_010189950_1] and CAURI_RS01235 [WP_010189952_1] and CAURI_RS09535 [WP_010190808_1] and CAURI_RS09540 [WP_010190813_1]) or (CAURI_RS01240 [WP_010189950_1] and CAURI_RS01235 [WP_010189952_1] and CAURI_RS09540 [WP_010190813_1] and CAURI_RS09140 [WP_012715173_1]) | -
H2O transport via diffusion (periplasm) | H2O [periplasm] <-> H2O [cytosol] | several | - | none (spontaneous) | -
L-histidine transport via ABC system (periplasm) | ATP [cytosol] + H2O [cytosol] + L-Histidine [periplasm] -> ADP [cytosol] + H+ [cytosol] + L-Histidine [cytosol] + Phosphate [cytosol] | several | 3.6.3.21 | CAURI_RS07220 [WP_010190120_1] and CAURI_RS07225 [WP_010190121_1] | -
L-histidine reversible transport via proton symport (periplasm) | H+ [periplasm] + L-Histidine [periplasm] <-> H+ [cytosol] + L-Histidine [cytosol] | several | - | WP_010188356.1 | -
L-idonate transport via proton symport, reversible (periplasm) | H+ [periplasm] + L-Idonate [periplasm] <-> H+ [cytosol] + L-Idonate [cytosol] | several | 3.6.3 | CAURI_RS03300 [WP_012714890_1] | -
Lactose transport via proton aniport (periplasm) | Lactose [cytosol] + H+ [periplasm] -> H+ [cytosol] + Lactose [periplasm] | several | - | CAURI_RS02820 [WP_010189396_1] | -
L-lactate reversible transport via proton symport (periplasm) | H+ [periplasm] + L-Lactate [periplasm] <-> H+ [cytosol] + L-Lactate [cytosol] | several | - | CAURI_RS05490 [WP_012714988_1] | -
Malate transport via proton symport (3 H) (periplasm) | 3 H+ [periplasm] + L-Malate [periplasm] -> 3 H+ [cytosol] + L-Malate [cytosol] | several | - | CAURI_RS06880 [WP_010186505_1] or CAURI_RS06560 [WP_012715035_1] | -
Melibiose transport in via antiport (periplasm) | Melibiose [cytosol] + H+ [periplasm] -> H+ [cytosol] + Melibiose [periplasm] | several | - | CAURI_RS02820 [WP_010189396_1] | -
Manganese (Mn+2) transport in via proton symport (periplasm) | H+ [periplasm] + Mn2+ [periplasm] -> H+ [cytosol] + Mn2+ [cytosol] | several | - | CAURI_RS00850 [WP_011272788_1] | -
Phosphatidate transport via ABC system (n-C14:0, periplasm) | ATP [cytosol] + H2O [cytosol] + 1,2-ditetradecanoyl-sn-glycerol 3-phosphate [cytosol] -> ADP [cytosol] + H+ [cytosol] + Phosphate [cytosol] + 1,2-ditetradecanoyl-sn-glycerol 3-phosphate [periplasm] | several | - | CAURI_RS12220 [WP_010188633_1] | -
Phosphatidate transport via ABC system (n-C16:0, periplasm) | ATP [cytosol] + H2O [cytosol] + 1,2-dihexadecanoyl-sn-glycerol 3-phosphate [cytosol] -> ADP [cytosol] + H+ [cytosol] + Phosphate [cytosol] + 1,2-dihexadecanoyl-sn-glycerol 3-phosphate [periplasm] | several | - | CAURI_RS12220 [WP_010188633_1] | -
Phosphatidate transport via ABC system (n-C16:1, periplasm) | ATP [cytosol] + H2O [cytosol] + 1,2-dihexadec-9-enoyl-sn-glycerol 3-phosphate [cytosol] -> ADP [cytosol] + H+ [cytosol] + Phosphate [cytosol] + 1,2-dihexadec-9-enoyl-sn-glycerol 3-phosphate [periplasm] | several | - | CAURI_RS12220 [WP_010188633_1] | -
Phosphatidate transport via ABC system (n-C18:1, periplasm) | ATP [cytosol] + H2O [cytosol] + 1,2-dioctadec-11-enoyl-sn-glycerol 3-phosphate [cytosol] -> ADP [cytosol] + H+ [cytosol] + Phosphate [cytosol] + 1,2-dioctadec-11-enoyl-sn-glycerol 3-phosphate [periplasm] | several | - | CAURI_RS12220 [WP_010188633_1] | -
Phenylacetic acid transport via sodium symport MSF | Sodium [periplasm] + Phenylacetic acid [periplasm] <-> Sodium [cytosol] + Phenylacetic acid [cytosol] | several | - | CAURI_RS04085 [WP_010187729_1] | -
Phosphatidylethanolamine transport via ABC system (n-C12:0, periplasm) | ATP [cytosol] + H2O [cytosol] + Phosphatidylethanolamine (didodecanoyl, n-C12:0) [cytosol] -> ADP [cytosol] + H+ [cytosol] + Phosphate [cytosol] + Phosphatidylethanolamine (didodecanoyl, n-C12:0) [periplasm] | several | - | CAURI_RS12220 [WP_010188633_1] or CAURI_RS09510 [WP_010190798_1] | -
Phosphatidylethanolamine transport via ABC system (n-C14:0, periplasm) | ATP [cytosol] + H2O [cytosol] + Phosphatidylethanolamine (ditetradecanoyl, n-C14:0) [cytosol] -> ADP [cytosol] + H+ [cytosol] + Phosphate [cytosol] + Phosphatidylethanolamine (ditetradecanoyl, n-C14:0) [periplasm] | several | - | CAURI_RS12220 [WP_010188633_1] | -
Phosphatidylethanolamine transport via ABC system (n-C14:1, periplasm) | ATP [cytosol] + H2O [cytosol] + Phosphatidylethanolamine (ditetradec-7-enoyl, n-C14:1) [cytosol] -> ADP [cytosol] + H+ [cytosol] + Phosphate [cytosol] + Phosphatidylethanolamine (ditetradec-7-enoyl, n-C14:1) [periplasm] | several | - | CAURI_RS12220 [WP_010188633_1] | -
Phosphatidylethanolamine transport via ABC system (n-C16:0, periplasm) | ATP [cytosol] + H2O [cytosol] + Phosphatidylethanolamine (dihexadecanoyl, n-C16:0) [cytosol] -> ADP [cytosol] + H+ [cytosol] + Phosphate [cytosol] + Phosphatidylethanolamine (dihexadecanoyl, n-C16:0) [periplasm] | several | - | CAURI_RS12220 [WP_010188633_1] or CAURI_RS09510 [WP_010190798_1] | -
Phosphatidylethanolamine transport via ABC system (n-C16:1, periplasm) | ATP [cytosol] + H2O [cytosol] + Phosphatidylethanolamine (dihexadec-9enoyl, n-C16:1) [cytosol] -> ADP [cytosol] + H+ [cytosol] + Phosphate [cytosol] + Phosphatidylethanolamine (dihexadec-9enoyl, n-C16:1) [periplasm] | several | - | CAURI_RS12220 [WP_010188633_1] or CAURI_RS09510 [WP_010190798_1] | -
Phosphatidylethanolamine transport via ABC system (n-C18:0, periplasm) | ATP [cytosol] + H2O [cytosol] + Phosphatidylethanolamine (dioctadecanoyl, n-C18:0) [cytosol] -> ADP [cytosol] + H+ [cytosol] + Phosphate [cytosol] + Phosphatidylethanolamine (dioctadecanoyl, n-C18:0) [periplasm] | several | - | CAURI_RS12220 [WP_010188633_1] or CAURI_RS09510 [WP_010190798_1] | -
Phosphatidylethanolamine transport via ABC system (n-C18:1, periplasm) | ATP [cytosol] + H2O [cytosol] + Phosphatidylethanolamine (dioctadec-11-enoyl, n-C18:1) [cytosol] -> ADP [cytosol] + H+ [cytosol] + Phosphate [cytosol] + Phosphatidylethanolamine (dioctadec-11-enoyl, n-C18:1) [periplasm] | several | - | CAURI_RS12220 [WP_010188633_1] or CAURI_RS09510 [WP_010190798_1] | -
Phosphatidylglycerol transport via ABC system (n-C12:0, periplasm) | ATP [cytosol] + H2O [cytosol] + Phosphatidylglycerol (didodecanoyl, n-C12:0) [cytosol] -> ADP [cytosol] + H+ [cytosol] + Phosphate [cytosol] + Phosphatidylglycerol (didodecanoyl, n-C12:0) [periplasm] | several | - | CAURI_RS12220 [WP_010188633_1] | -
Phosphatidylglycerol transport via ABC system (n-C14:0, periplasm) | ATP [cytosol] + H2O [cytosol] + Phosphatidylglycerol (ditetradecanoyl, n-C14:0) [cytosol] -> ADP [cytosol] + H+ [cytosol] + Phosphate [cytosol] + Phosphatidylglycerol (ditetradecanoyl, n-C14:0) [periplasm] | several | - | CAURI_RS12220 [WP_010188633_1] | -
Phosphatidylglycerol transport via ABC system (n-C14:1, periplasm) | ATP [cytosol] + H2O [cytosol] + Phosphatidylglycerol (ditetradec-7-enoyl, n-C14:1) [cytosol] -> ADP [cytosol] + H+ [cytosol] + Phosphate [cytosol] + Phosphatidylglycerol (ditetradec-7-enoyl, n-C14:1) [periplasm] | several | - | CAURI_RS12220 [WP_010188633_1] | -
Phosphatidylglycerol transport via ABC system (n-C16:0, periplasm) | ATP [cytosol] + H2O [cytosol] + Phosphatidylglycerol (dihexadecanoyl, n-C16:0) [cytosol] -> ADP [cytosol] + H+ [cytosol] + Phosphate [cytosol] + Phosphatidylglycerol (dihexadecanoyl, n-C16:0) [periplasm] | several | - | CAURI_RS12220 [WP_010188633_1] | -
Phosphatidylglycerol transport via ABC system (n-C16:1, periplasm) | ATP [cytosol] + H2O [cytosol] + Phosphatidylglycerol (dihexadec-9-enoyl, n-C16:1) [cytosol] -> ADP [cytosol] + H+ [cytosol] + Phosphate [cytosol] + Phosphatidylglycerol (dihexadec-9-enoyl, n-C16:1) [periplasm] | several | - | CAURI_RS12220 [WP_010188633_1] | -
Phosphatidylglycerol transport via ABC system (n-C18:0, periplasm) | ATP [cytosol] + H2O [cytosol] + Phosphatidylglycerol (dioctadecanoyl, n-C18:0) [cytosol] -> ADP [cytosol] + H+ [cytosol] + Phosphate [cytosol] + Phosphatidylglycerol (dioctadecanoyl, n-C18:0) [periplasm] | several | - | CAURI_RS12220 [WP_010188633_1] | -
Phosphatidylglycerol transport via ABC system (n-C18:1, periplasm) | ATP [cytosol] + H2O [cytosol] + Phosphatidylglycerol (dioctadec-11-enoyl, n-C18:1) [cytosol] -> ADP [cytosol] + H+ [cytosol] + Phosphate [cytosol] + Phosphatidylglycerol (dioctadec-11-enoyl, n-C18:1) [periplasm] | several | - | CAURI_RS12220 [WP_010188633_1] | -
Phosphatidylglycerophosphate transport via ABC system (n-C16:0, periplasm) | ATP [cytosol] + H2O [cytosol] + Phosphatidylglycerophosphate (dihexadecanoyl, n-C16:0) [cytosol] -> ADP [cytosol] + H+ [cytosol] + Phosphate [cytosol] + Phosphatidylglycerophosphate (dihexadecanoyl, n-C16:0) [periplasm] | several | - | CAURI_RS12220 [WP_010188633_1] or CAURI_RS09510 [WP_010190798_1] | -
Protoheme transport via ABC system (periplasm) | ATP [cytosol] + H2O [cytosol] + Protoheme [cytosol] -> ADP [cytosol] + H+ [cytosol] + Phosphate [cytosol] + Protoheme [periplasm] | several | 3.6.3.41 | - | -
L-phenylalanine reversible transport via proton symport (periplasm) | H+ [periplasm] + L-Phenylalanine [periplasm] <-> H+ [cytosol] + L-Phenylalanine [cytosol] | several | - | WP_010188356.1 | -
H+/Propionate symporter (periplasm) | H+ [periplasm] + Propionate (n-C3:0) [periplasm] -> H+ [cytosol] + Propionate (n-C3:0) [cytosol] | several | - | CAURI_RS04085 [WP_010187729_1] | -
Na+/Propionate symporter (periplasm) | Sodium [periplasm] + Propionate (n-C3:0) [periplasm] -> Sodium [cytosol] + Propionate (n-C3:0) [cytosol] | several | - | putP [WP_010187160_1] or CAURI_RS04085 [WP_010187729_1] | -
L-proline reversible transport via proton symport (periplasm) | H+ [periplasm] + L-Proline [periplasm] <-> H+ [cytosol] + L-Proline [cytosol] | several | - | WP_012714985.1 | -
Na+/Proline-L symporter (periplasm) | Sodium [periplasm] + L-Proline [periplasm] -> Sodium [cytosol] + L-Proline [cytosol] | several | - | putP [WP_010187160_1] | -
Putrescine transport in via proton symport | H+ [periplasm] + Putrescine [periplasm] -> H+ [cytosol] + Putrescine [cytosol] | several | - | - | -
Pyruvate reversible transport via proton symport (periplasm) | H+ [periplasm] + Pyruvate [periplasm] <-> H+ [cytosol] + Pyruvate [cytosol] | several | - | CAURI_RS04085 [WP_010187729_1] | -
Pyruvate transport via sodium symport | Sodium [periplasm] + Pyruvate [periplasm] -> Sodium [cytosol] + Pyruvate [cytosol] | several | - | CAURI_RS04085 [WP_010187729_1] | -
Quinate transport (periplasm) | Quinate [periplasm] <-> Quinate [cytosol] | several | - | - | -
Salmochelin S4 transport via ABC system periplasm | ATP [cytosol] + H2O [cytosol] + Salmochelin-S4 [cytosol] -> ADP [cytosol] + H+ [cytosol] + Phosphate [cytosol] + Salmochelin-S4 [periplasm] | several | - | CAURI_RS00235 [WP_010188139_1] | -
L-serine reversible transport via proton symport (periplasm) | H+ [periplasm] + L-Serine [periplasm] <-> H+ [cytosol] + L-Serine [cytosol] | several | - | CAURI_RS03895 [WP_010189091_1] | -
Shikimate transport in via proton symport (periplasm) | H+ [periplasm] + Shikimate [periplasm] -> H+ [cytosol] + Shikimate [cytosol] | several | - | CAURI_RS13055 [WP_010187997_1] | -
D Tartrate facilitated transport periplasm | D-tartrate [periplasm] <-> D-tartrate [cytosol] | several | - | - | -
D-tartrate transport via proton symport (3 H) (periplasm) | 3 H+ [periplasm] + D-tartrate [periplasm] -> 3 H+ [cytosol] + D-tartrate [cytosol] | several | - | CAURI_RS06880 [WP_010186505_1] | -
L-threonine efflux transport via proton antiport (periplasm) | L-Threonine [cytosol] + H+ [periplasm] -> H+ [cytosol] + L-Threonine [periplasm] | several | - | CAURI_RS02595 [WP_010189458_1] or CAURI_RS00595 [WP_012714740_1] | -
L-tryptophan reversible transport via proton symport (periplasm) | H+ [periplasm] + L-Tryptophan [periplasm] <-> H+ [cytosol] + L-Tryptophan [cytosol] | several | - | WP_010188356.1 | -
L-tyrosine reversible transport via proton symport (periplasm) | H+ [periplasm] + L-Tyrosine [periplasm] <-> H+ [cytosol] + L-Tyrosine [cytosol] | several | - | WP_010188356.1 or CAURI_RS03435 [WP_010189231_1] | -
Uracil transport in via proton symport (periplasm) | H+ [periplasm] + Uracil [periplasm] -> H+ [cytosol] + Uracil [cytosol] | several | - | CAURI_RS07765 [WP_012715094_1] | -
Vanillateproton symport transport | H+ [periplasm] + Vanillate [periplasm] <-> H+ [cytosol] + Vanillate [cytosol] | several | - | CAURI_RS09845 [WP_010190913_1] | -
Vanillinproton symport transport | H+ [periplasm] + Vanillin [periplasm] <-> H+ [cytosol] + Vanillin [cytosol] | several | - | CAURI_RS09845 [WP_010190913_1] | -
L-arginine transport via ABC system (periplasm) | ATP [cytosol] + H2O [cytosol] + L-Arginine [periplasm] -> ADP [cytosol] + L-Arginine [cytosol] + H+ [cytosol] + Phosphate [cytosol] | several | 3.6.3.21 | CAURI_RS07220 [WP_010190120_1] and CAURI_RS07225 [WP_010190121_1] | -
Arginine/agmatine antiport (periplasm) | Agmatine [cytosol] + L-Arginine [periplasm] <-> L-Arginine [cytosol] + Agmatine [periplasm] | several | - | - | -
Arginine/ornithine antiporter (periplasm) | Ornithine [cytosol] + L-Arginine [periplasm] <-> L-Arginine [cytosol] + Ornithine [periplasm] | several | - | CAURI_RS04795 [WP_010187409_1] | -
L-arginine transport out via proton antiport (cytoplasm to periplasm) | L-Arginine [cytosol] + H+ [periplasm] -> H+ [cytosol] + L-Arginine [periplasm] | several | - | CAURI_RS05850 [WP_010186961_1] | -
Ornithine transport via ABC system (periplasm) | ATP [cytosol] + H2O [cytosol] + Ornithine [periplasm] -> ADP [cytosol] + H+ [cytosol] + Ornithine [cytosol] + Phosphate [cytosol] | several | 3.6.3.21 | - | -
Arsenate reversible transport via symport (periplasm) | H+ [periplasm] + Arsenate [periplasm] <-> Arsenate [cytosol] + H+ [cytosol] | several | - | - | -
Arsenate transporter via sodium antiport (periplasm) | Arsenate [cytosol] + Sodium [periplasm] -> Sodium [cytosol] + Arsenate [periplasm] | several | - | arsB [WP_010190890_1] | -
D-arabinose transport via proton symport (periplasm) | H+ [periplasm] + D Arabinose [periplasm] -> H+ [cytosol] + D Arabinose [cytosol] | several | - | - | -
D-arabinose transport via proton antiport (periplasm) | H+ [periplasm] + D Arabinose [cytosol] -> H+ [cytosol] + D Arabinose [periplasm] | several | - | CAURI_RS02820 [WP_010189396_1] | -
L-lysine transport via ABC system (periplasm) | ATP [cytosol] + H2O [cytosol] + L-Lysine [periplasm] -> ADP [cytosol] + H+ [cytosol] + L-Lysine [cytosol] + Phosphate [cytosol] | several | 3.6.3.21 | CAURI_RS07220 [WP_010190120_1] and CAURI_RS07225 [WP_010190121_1] | -
L-lysine transport out via proton antiport (cytoplasm to periplasm) | L-Lysine [cytosol] + H+ [periplasm] -> H+ [cytosol] + L-Lysine [periplasm] | several | - | CAURI_RS05850 [WP_010186961_1] | -

Genes: CAURI_RS04085, CAURI_RS03300, CAURI_RS05195, CAURI_RS07220, CAURI_RS07225, CAURI_RS04795, CAURI_RS05850, WP_010190046.1, arsB, CAURI_RS06880, CAURI_RS06560, CAURI_RS05060, betT, CAURI_RS02820, CAURI_RS05490, era, CAURI_RS00235, dcuC, CAURI_RS11520, CAURI_RS11085, CAURI_RS01240, CAURI_RS01235, CAURI_RS09535, CAURI_RS09540, CAURI_RS09140, WP_010188356.1, CAURI_RS00850, CAURI_RS12220, CAURI_RS09510, putP, WP_012714985.1, CAURI_RS03895, CAURI_RS13055, CAURI_RS02595, CAURI_RS00595, CAURI_RS03435, CAURI_RS07765, CAURI_RS09845

Subsystem: Transport, Inner Membrane